Lipopolysaccharide biosynthesis in Chlamydia trachomatis serovar E (strain Sweden2)
Subsystem of Path2Models BMID000000142544, a genome-scale metabolic model of Chlamydia trachomatis serovar E (strain Sweden2). It holds 12 reactions and 16 genes.
The model assigns no subsystems; reactions are grouped by the KEGG pathway of their KEGG reaction, so a group may be only a fragment of its pathway. Arrows are two-way because the pipeline did not curate directions.

1. R05146, EC 2.3.1.-
   (KDO)2-(lauroyl)-lipid IVA + holo-[acyl-carrier protein] <-> a dodecanoyl-[acp] + (KDO)2-lipid IVA  (intracellular)
   Genes: SW2_0101 or MetaCyc_GJU4_11_MONOMER

2. CMP-3-deoxy-D-manno-oct-2-ulosonate:(KDO)-lipid IVA 3-deoxy-D-manno-oct-2-ulosonate transferase, EC 2.4.99.13
   H(+) + CMP + (KDO)2-lipid IVA <-> (KDO)-lipid IVA + CMP-3-deoxy-D-manno-octulosonate  (intracellular)
   Genes: SW2_2091 or MetaCyc_GJU4_219_MONOMER

3. CTP:3-deoxy-D-manno-octulosonate cytidylyltransferase, EC 2.7.7.38
   H(+) + diphosphate(3-) + CMP-3-deoxy-D-manno-octulosonate <-> CTP(3-) + 3-deoxy-D-manno-octulosonate  (intracellular)
   Genes: SW2_1831 or MetaCyc_GJU4_191_MONOMER

4. 3-Deoxy-D-manno-octulosonate-8-phosphate 8-phosphohydrolase, EC 3.1.3.45
   phosphate + 3-deoxy-D-manno-octulosonate <-> 8-phosphonato-3-deoxy-D-manno-oct-2-ulosonate(3-) + H2O  (intracellular)

5. phosphoenolpyruvate:D-arabinose-5-phosphate C-(1-carboxyvinyl)transferase (phosphate-hydrolysing, 2-carboxy-2-oxoethyl-forming), EC 2.5.1.55, 4.1.2.16
   D-arabinose 5-phosphate + H2O + phosphoenolpyruvate <-> 8-phosphonato-3-deoxy-D-manno-oct-2-ulosonate(3-) + phosphate  (intracellular)
   Genes: SW2_6671 or MetaCyc_GJU4_691_MONOMER

6. CMP-3-deoxy-D-manno-oct-2-ulosonate:lipid IVA 3-deoxy-D-manno-oct-2-ulosonate transferase, EC 2.4.99.12
   H(+) + (KDO)-lipid IVA + CMP <-> lipid IVA(4-) + CMP-3-deoxy-D-manno-octulosonate  (intracellular)
   Genes: SW2_2091 or MetaCyc_GJU4_219_MONOMER

7. ATP:2,3,2',3'-tetrakis(3-hydroxytetradecanoyl)-D-glucosaminyl-beta-D-1,6-glucosaminyl-alpha-phosphate 4-O'-phosphotransferase, EC 2.7.1.130
   H(+) + lipid IVA(4-) + ADP <-> lipid A disaccharide + ATP  (intracellular)
   Genes: SW2_4081 or MetaCyc_GJU4_424_MONOMER

8. UDP-2,3-bis(3-hydroxytetradecanoyl)glucosamine:2,3-bis-(3-hydroxytetradecanoyl)-alpha-D-glucosaminyl-1-phosphate 2,3-bis(3-hydroxytetradecanoyl)-glucosaminyltransferase, EC 2.4.1.182
   H(+) + lipid A disaccharide + UDP <-> UDP-2,3-bis(3-hydroxytetradecanoyl)-D-glucosamine(2-) + lipid X(2-)  (intracellular)
   Genes: SW2_4171 or MetaCyc_GJU4_433_MONOMER

9. UDP-2,3-bis[(3R)-3-hydroxymyristoyl]-alpha-D-glucosamine 2,3-bis[(3R)-3-hydroxymyristoyl]-beta-D-glucosaminyl 1-phosphate phosphohydrolase, EC 3.6.1.54
   2 H(+) + lipid X(2-) + UMP(2-) <-> UDP-2,3-bis(3-hydroxytetradecanoyl)-D-glucosamine(2-) + H2O  (intracellular)

10. (3R)-3-hydroxymyristoyl-[acyl-carrier protein]:UDP-3-O-[(3R)-3-hydroxymyristoyl]-alpha-D-glucosamine N-acetyltransferase, EC 2.3.1.191
   UDP-2,3-bis(3-hydroxytetradecanoyl)-D-glucosamine(2-) + holo-[acyl-carrier protein] <-> (3R)-3-Hydroxytetradecanoyl-[acyl-carrier protein] + UDP-3-O-[(3R)-3-hydroxytetradecanoyl]-D-glucosamine(1-)  (intracellular)
   Genes: SW2_2451

11. (R)-3-Hydroxytetradecanoly-[acyl-carrier-protein]:UDP-N-acetyl-glucosamine 3-O-(3-hydroxytetradecanoyl)transferase, EC 2.3.1.129
   UDP-3-O-[(3R)-3-hydroxytetradecanoyl]-N-acetyl-alpha-D-glucosamine + holo-[acyl-carrier protein] <-> (3R)-3-Hydroxytetradecanoyl-[acyl-carrier protein] + UDP-N-acetyl-alpha-D-glucosamine(2-)  (intracellular)
   Genes: SW2_5411

12. UDP-3-O-[(3R)-3-hydroxymyristoyl]-N-acetylglucosamine amidohydrolase, EC 3.5.1.108
   H2O + UDP-3-O-[(3R)-3-hydroxytetradecanoyl]-N-acetyl-alpha-D-glucosamine <-> UDP-3-O-[(3R)-3-hydroxytetradecanoyl]-D-glucosamine(1-) + acetate  (intracellular)
   Genes: SW2_5431 or MetaCyc_GJU4_564_MONOMER

Genes: SW2_1831, MetaCyc_GJU4_191_MONOMER, SW2_4081, MetaCyc_GJU4_424_MONOMER, SW2_4171, MetaCyc_GJU4_433_MONOMER, SW2_0101, MetaCyc_GJU4_11_MONOMER, SW2_2091, MetaCyc_GJU4_219_MONOMER, SW2_6671, MetaCyc_GJU4_691_MONOMER, SW2_2451, SW2_5431, MetaCyc_GJU4_564_MONOMER, SW2_5411